One subsystem of Path2Models BMID000000141529, a genome-scale metabolic model of Desulfovibrio vulgaris (strain Hildenborough / ATCC 29579 / NCIMB 8303): 3 reactions and 7 genes.
The model assigns no subsystems; reactions are grouped by the KEGG pathway of their KEGG reaction, so a group may be only a fragment of its pathway. Arrows are two-way because the pipeline did not curate directions.

- 2 H(+) + reduced ferredoxin + H2O + ATP + acetylene ⇌ oxidized ferredoxin + ADP + phosphate + ethene in the intracellular. reduced ferredoxin:acetylene oxidoreductase (ATP-hydrolysing) (EC 1.18.6.1), encoded by DVUA0011 or DVUA0012 or DVUA0015.
- H(+) + NADH(2-) + trans-3-Chloroallyl aldehyde ⇌ 3-chloroprop-2-en-1-ol + NAD(+) in the intracellular. trans-3-Chloro-2-propene-1-ol:NAD+ oxidoreductase (EC 1.1.1.1), encoded by DVU2396 or DVU2405 or DVU2885 or DVU2905.
- H(+) + NADH(2-) + cis-3-Chloroallyl aldehyde ⇌ cis-3-chloroprop-2-en-1-ol + NAD(+) in the intracellular. cis-3-chloro-2-propene-1-ol:NAD+ oxidoreductase (EC 1.1.1.1), encoded by DVU2396 or DVU2405 or DVU2885 or DVU2905.

Subsystem: Chloroalkane and chloroalkene degradation